Pentose phosphate pathway in Helicobacter pylori XZ274
Subsystem of 1127122.3 (emmamglass/PATHGENN), a genome-scale metabolic model of Helicobacter pylori XZ274. It holds 14 reactions and 14 genes.
The model file names no subsystems; reactions are grouped by the subsystem or pathway that their identifiers have in BiGG, VMH, KEGG or MetaCyc, so a group may be only a fragment of its pathway.
The model names genes by KEGG entries, such as stur:STURON_00823. These are probably homologs, not this organism's own genes.

1. Phosphoglucomutase, EC 5.4.2.2, 5.4.2.7
   Ribose 1-phosphate ⇌ alpha-D-Ribose 5-phosphate  (cytosol)
   Genes: stur:STURON_00823 or hey:MWE_1485 or hey:MWE_1372

2. Transketolase, EC 2.2.1.1
   D-Xylulose5-phosphate + alpha-D-Ribose 5-phosphate ⇌ Glyceraldehyde3-phosphate + Sedoheptulose7-phosphate  (cytosol)
   Genes: hey:MWE_0437

3. D-Fructose 6-phosphate:D-glyceraldehyde-3-phosphate glycolaldehyde transferase, EC 2.2.1.1
   D-Xylulose5-phosphate + D-Erythrose4-phosphate ⇌ Glyceraldehyde3-phosphate + 6-O-phosphonato-beta-D-fructofuranose  (cytosol)
   Genes: hey:MWE_0437

4. 2-Dehydro-3-Deoxy-D-Gluconate-6-Phosphate D-Glyceraldehyde-3-Phosphate-Lyase, EC 4.1.2.-, 4.1.2.14
   2-Keto-3-deoxy-6-phosphogluconate ⇌ Pyruvate + Glyceraldehyde3-phosphate  (cytosol)
   Genes: hey:MWE_1279

5. Transaldolase, EC 2.2.1.2
   Glyceraldehyde3-phosphate + Sedoheptulose7-phosphate ⇌ D-fructose-6-phosphate + D-Erythrose4-phosphate  (cytosol)
   Genes: hey:MWE_1684

6. 2-Deoxy-D-Ribose-5-Phosphate Acetaldehyde-Lyase (D-Glyceraldehyde-3-Phosphate-Forming), EC 4.1.2.4
   deoxyribose-5-phosphate ⇌ Acetaldehyde + Glyceraldehyde3-phosphate  (cytosol)
   Genes: tid:Thein_0176

7. 2-Deoxy-D-ribose 1-phosphate 1,5-phosphomutase, EC 5.4.2.7
   deoxyribose-1-phosphate ⇌ deoxyribose-5-phosphate  (cytosol)
   Genes: hey:MWE_1372

8. 6-phosphoglucose dehydrogenase, EC 1.1.1.49
   NADP + beta-D-Glucose 6-phosphate ⇌ NADPH + H+ + 6-phospho-D-glucono-1-5-lactone  (cytosol)
   Genes: hey:MWE_1281

9. 6-Phosphogluconolactonase, EC 3.1.1.31
   6-phospho-D-glucono-1-5-lactone + H2O ⇌ H+ + 6-Phospho-D-gluconate  (cytosol)
   Genes: hey:MWE_1282

10. 6-Phospho-D-gluconate hydro-lyase(2-dehydro-3-deoxy-6-phospho-D-gluconate-forming), EC 4.2.1.12
   6-Phospho-D-gluconate → H2O + 2-Dehydro-3-deoxy-D-galactonate 6-phosphate  (cytosol)
   Genes: hpz:HPKB_1030

11. Phosphogluconate Dehydrogenase (Decarboxylating), EC 1.1.1.351, 1.1.1.44
   NADP + 6-Phospho-D-gluconate ⇌ D-Ribulose5-phosphate + NADPH + CO2  (cytosol)
   Genes: snu:SPNA45_01674

12. Erythrose-4-Phosphate Epimerase, EC 5.1.3.1
   D-Ribulose5-phosphate ⇌ D-Xylulose5-phosphate  (cytosol)
   Genes: hex:HPF57_1464

13. 5-phosphoribose isomerase, EC 5.3.1.6
   ribose-5-phosphate ⇌ D-Ribulose5-phosphate  (cytosol)
   Genes: hpo:HMPREF4655_21027

14. 5-phosphoribose pyrophosphorylase, EC 2.7.6.1
   ATP + ribose-5-phosphate ⇌ AMP + H+ + PRPP  (cytosol)
   Genes: hex:HPF57_0761